TRANSPORT, EXTRACELLULAR in an organism or community that the file does not name (part 1 of 9)
Subsystem of iCHO1766 (KontoravdiLab/Bilevel-strain-design), a genome-scale metabolic model of an organism or community that the file does not name. It holds 1433 reactions and 226 genes.

- H2O [cytosol] + ATP(4-) [cytosol] + 5alpha-Dihydrotestosterone glucuronide [cytosol] → H+ [cytosol] + ADP(3-) [cytosol] + phosphate [cytosol] + 5alpha-Dihydrotestosterone glucuronide [extracellular space]. glucuronidated compound transport, encoded by 100689208.
- 2 H2O [cytosol] + 2 ATP(4-) [cytosol] + 3 5-hydroxy-L-tryptophan [cytosol] → 2 H+ [cytosol] + 2 ADP(3-) [cytosol] + 2 phosphate [cytosol] + 3 5-hydroxy-L-tryptophan [extracellular space]. 5-hydroxy-L-tryptophan secretion via secretory vesicle (ATP driven), encoded by (100774860) or (100755842).
- adenine [extracellular space] ⇌ adenine [cytosol]. adenine reversible transport, cytosol, encoded by (100761966) or (100754792).
- ADPribose [extracellular space] → ADPribose [cytosol]. ADPribose transport, encoded by 100773187.
- H2O [cytosol] + ATP(4-) [cytosol] + 3alpha-hydroxy-5beta-androstan-17-one 3-glucosiduronic acid [cytosol] → H+ [cytosol] + ADP(3-) [cytosol] + phosphate [cytosol] + 3alpha-hydroxy-5beta-androstan-17-one 3-glucosiduronic acid [extracellular space]. glucuronidated compound transport, encoded by 100689208.
- 2 H+ [extracellular space] + L-cysteinylglycine [extracellular space] → 2 H+ [cytosol] + L-cysteinylglycine [cytosol]. Cys-Gly transport in via proton symport, encoded by 100766001.
- cholesterol ester + H2O → H+ + cholesterol + R total in the extracellular space. hydrolysis of cholesterol ester by cholesterol esterase (EC 3.1.1.13), encoded by 100759060.
- R total [extracellular space] ⇌ R total [cytosol]. RTOTAL transport, no gene assigned.
- Choline [extracellular space] ⇌ Choline [cytosol]. Choline uniport, encoded by (100761164) or (100755796) or (100762019).
- Sodium (1+) [extracellular space] + Choline [extracellular space] ⇌ Sodium (1+) [cytosol] + Choline [cytosol]. choline, sodium cotransport, encoded by 100764885.
- Sodium (1+) [extracellular space] + 2 Bicarbonate [extracellular space] ⇌ 2 Bicarbonate [cytosol] + Sodium (1+) [cytosol]. bicarbonate transport (Na/HCO3 1:2 cotransport), encoded by (100763623) or (100771517).
- Sodium (1+) [extracellular space] + 3 Bicarbonate [extracellular space] ⇌ 3 Bicarbonate [cytosol] + Sodium (1+) [cytosol]. 3HCO3 NAt, encoded by 100763623.
- Bicarbonate [cytosol] + bis(beta-glucosyluronate)bilirubin [extracellular space] ⇌ Bicarbonate [extracellular space] + bis(beta-glucosyluronate)bilirubin [cytosol]. bilirubin beta-diglucuronide transport via bicarbonate countertransport, encoded by 100774298.
- H2O [cytosol] + ATP(4-) [cytosol] + bis(beta-glucosyluronate)bilirubin [cytosol] → H+ [cytosol] + ADP(3-) [cytosol] + phosphate [cytosol] + bis(beta-glucosyluronate)bilirubin [extracellular space]. bilirubin beta-diglucuronide transport MDR, encoded by (100689220) or (100689208).
- Bicarbonate [cytosol] + bis(beta-glucosyluronate)bilirubin [extracellular space] + Reduced glutathione [cytosol] ⇌ Bicarbonate [extracellular space] + bis(beta-glucosyluronate)bilirubin [cytosol] + Reduced glutathione [extracellular space]. Resistance-Nodulation-Cell Division (RND) TCDB:2.A.60.1.5, no gene assigned.
- Bicarbonate [cytosol] + bis(beta-glucosyluronate)bilirubin [extracellular space] + glutathionyl-leuc4 [cytosol] ⇌ Bicarbonate [extracellular space] + bis(beta-glucosyluronate)bilirubin [cytosol] + glutathionyl-leuc4 [extracellular space]. Resistance-Nodulation-Cell Division (RND) TCDB:2.A.60.1.5, no gene assigned.
- Bicarbonate [cytosol] + 20-Hydroxyeicosatetraenoic acid;20-HETE [extracellular space] + glutathionyl-leuc4 [cytosol] ⇌ Bicarbonate [extracellular space] + 20-Hydroxyeicosatetraenoic acid;20-HETE [cytosol] + glutathionyl-leuc4 [extracellular space]. Resistance-Nodulation-Cell Division (RND) TCDB:2.A.60.1.5, no gene assigned.
- Bicarbonate [cytosol] + Cholate [extracellular space] + glutathionyl-leuc4 [cytosol] ⇌ Bicarbonate [extracellular space] + Cholate [cytosol] + glutathionyl-leuc4 [extracellular space]. Resistance-Nodulation-Cell Division (RND) TCDB:2.A.60.1.14, no gene assigned.
- Bicarbonate [cytosol] + glycocholic acid [extracellular space] + glutathionyl-leuc4 [cytosol] ⇌ Bicarbonate [extracellular space] + glycocholic acid [cytosol] + glutathionyl-leuc4 [extracellular space]. Resistance-Nodulation-Cell Division (RND) TCDB:2.A.60.1.14, no gene assigned.
- Bicarbonate [cytosol] + glutathionyl-leuc4 [cytosol] + chenodeoxycholate [extracellular space] ⇌ Bicarbonate [extracellular space] + chenodeoxycholate [cytosol] + glutathionyl-leuc4 [extracellular space]. Resistance-Nodulation-Cell Division (RND) TCDB:2.A.60.1.14, no gene assigned.
- H2O [cytosol] + ATP(4-) [cytosol] + chenodeoxycholate [cytosol] → H+ [cytosol] + ADP(3-) [cytosol] + phosphate [cytosol] + chenodeoxycholate [extracellular space]. ATP-binding Cassette (ABC) TCDB:3.A.1.208.2, no gene assigned.
- 2 Sodium (1+) [extracellular space] + chenodeoxycholate [extracellular space] → 2 Sodium (1+) [cytosol] + chenodeoxycholate [cytosol]. Glycoside-Pentoside-Hexuronide (GPH):Cation Symporter TCDB:2.A.28.1.1, no gene assigned.
- Bicarbonate [cytosol] + S-glutathionyl-2-4-dinitrobenzene [cytosol] + chenodeoxycholate [extracellular space] ⇌ Bicarbonate [extracellular space] + chenodeoxycholate [cytosol] + S-glutathionyl-2-4-dinitrobenzene [extracellular space]. Resistance-Nodulation-Cell Division (RND) TCDB:2.A.60.1.14, no gene assigned.
- Bicarbonate [cytosol] + S-glutathionyl-ethacrynic-acid [cytosol] + chenodeoxycholate [extracellular space] ⇌ Bicarbonate [extracellular space] + chenodeoxycholate [cytosol] + S-glutathionyl-ethacrynic-acid [extracellular space]. Resistance-Nodulation-Cell Division (RND) TCDB:2.A.60.1.14, no gene assigned.
- Bicarbonate [cytosol] + 20-Hydroxyeicosatetraenoic acid;20-HETE [extracellular space] + S-glutathionyl-ethacrynic-acid [cytosol] ⇌ Bicarbonate [extracellular space] + 20-Hydroxyeicosatetraenoic acid;20-HETE [cytosol] + S-glutathionyl-ethacrynic-acid [extracellular space]. Resistance-Nodulation-Cell Division (RND) TCDB:2.A.60.1.5, no gene assigned.
- Bicarbonate [cytosol] + Cholate [extracellular space] + S-glutathionyl-ethacrynic-acid [cytosol] ⇌ Bicarbonate [extracellular space] + Cholate [cytosol] + S-glutathionyl-ethacrynic-acid [extracellular space]. Resistance-Nodulation-Cell Division (RND) TCDB:2.A.60.1.14, no gene assigned.
- Bicarbonate [cytosol] + glycocholic acid [extracellular space] + S-glutathionyl-ethacrynic-acid [cytosol] ⇌ Bicarbonate [extracellular space] + glycocholic acid [cytosol] + S-glutathionyl-ethacrynic-acid [extracellular space]. Resistance-Nodulation-Cell Division (RND) TCDB:2.A.60.1.14, no gene assigned.
- Bicarbonate [cytosol] + taurocholic acid [extracellular space] + S-glutathionyl-ethacrynic-acid [cytosol] ⇌ Bicarbonate [extracellular space] + taurocholic acid [cytosol] + S-glutathionyl-ethacrynic-acid [extracellular space]. Resistance-Nodulation-Cell Division (RND) TCDB:2.A.60.1.14, no gene assigned.
- Bicarbonate [cytosol] + S-glutathionyl-ethacrynic-acid [cytosol] + taurochenodeoxycholic acid [extracellular space] ⇌ Bicarbonate [extracellular space] + taurochenodeoxycholic acid [cytosol] + S-glutathionyl-ethacrynic-acid [extracellular space]. Resistance-Nodulation-Cell Division (RND) TCDB:2.A.60.1.14, no gene assigned.
- Bicarbonate [cytosol] + S-glutathionyl-ethacrynic-acid [cytosol] + lithocholate [extracellular space] ⇌ Bicarbonate [extracellular space] + S-glutathionyl-ethacrynic-acid [extracellular space] + lithocholate [cytosol]. Resistance-Nodulation-Cell Division (RND) TCDB:2.A.60.1.14, no gene assigned.
- Bicarbonate [cytosol] + Reduced glutathione [cytosol] + lithocholate [extracellular space] ⇌ Bicarbonate [extracellular space] + Reduced glutathione [extracellular space] + lithocholate [cytosol]. Resistance-Nodulation-Cell Division (RND) TCDB:2.A.60.1.14, no gene assigned.
- Bicarbonate [cytosol] + glutathionyl-leuc4 [cytosol] + lithocholate [extracellular space] ⇌ Bicarbonate [extracellular space] + glutathionyl-leuc4 [extracellular space] + lithocholate [cytosol]. Resistance-Nodulation-Cell Division (RND) TCDB:2.A.60.1.14, no gene assigned.
- Bicarbonate [cytosol] + S-glutathionyl-2-4-dinitrobenzene [cytosol] + lithocholate [extracellular space] ⇌ Bicarbonate [extracellular space] + S-glutathionyl-2-4-dinitrobenzene [extracellular space] + lithocholate [cytosol]. Resistance-Nodulation-Cell Division (RND) TCDB:2.A.60.1.14, no gene assigned.
- Bicarbonate [cytosol] + 20-Hydroxyeicosatetraenoic acid;20-HETE [extracellular space] + S-glutathionyl-2-4-dinitrobenzene [cytosol] ⇌ Bicarbonate [extracellular space] + 20-Hydroxyeicosatetraenoic acid;20-HETE [cytosol] + S-glutathionyl-2-4-dinitrobenzene [extracellular space]. Resistance-Nodulation-Cell Division (RND) TCDB:2.A.60.1.5, no gene assigned.
- Bicarbonate [cytosol] + Cholate [extracellular space] + S-glutathionyl-2-4-dinitrobenzene [cytosol] ⇌ Bicarbonate [extracellular space] + Cholate [cytosol] + S-glutathionyl-2-4-dinitrobenzene [extracellular space]. Resistance-Nodulation-Cell Division (RND) TCDB:2.A.60.1.14, no gene assigned.
- Bicarbonate [cytosol] + glycocholic acid [extracellular space] + S-glutathionyl-2-4-dinitrobenzene [cytosol] ⇌ Bicarbonate [extracellular space] + glycocholic acid [cytosol] + S-glutathionyl-2-4-dinitrobenzene [extracellular space]. Resistance-Nodulation-Cell Division (RND) TCDB:2.A.60.1.14, no gene assigned.
- Bicarbonate [cytosol] + taurocholic acid [extracellular space] + S-glutathionyl-2-4-dinitrobenzene [cytosol] ⇌ Bicarbonate [extracellular space] + taurocholic acid [cytosol] + S-glutathionyl-2-4-dinitrobenzene [extracellular space]. Resistance-Nodulation-Cell Division (RND) TCDB:2.A.60.1.14, no gene assigned.
- Bicarbonate [cytosol] + S-glutathionyl-2-4-dinitrobenzene [cytosol] + taurochenodeoxycholic acid [extracellular space] ⇌ Bicarbonate [extracellular space] + taurochenodeoxycholic acid [cytosol] + S-glutathionyl-2-4-dinitrobenzene [extracellular space]. Resistance-Nodulation-Cell Division (RND) TCDB:2.A.60.1.14, no gene assigned.
- Bicarbonate [cytosol] + S-glutathionyl-2-4-dinitrobenzene [cytosol] + taurolithocholate [extracellular space] ⇌ Bicarbonate [extracellular space] + S-glutathionyl-2-4-dinitrobenzene [extracellular space] + taurolithocholate [cytosol]. Resistance-Nodulation-Cell Division (RND) TCDB:2.A.60.1.14, no gene assigned.
- Bicarbonate [cytosol] + Reduced glutathione [cytosol] + taurolithocholate [extracellular space] ⇌ Bicarbonate [extracellular space] + Reduced glutathione [extracellular space] + taurolithocholate [cytosol]. Resistance-Nodulation-Cell Division (RND) TCDB:2.A.60.1.14, no gene assigned.
- Bicarbonate [cytosol] + glutathionyl-leuc4 [cytosol] + taurolithocholate [extracellular space] ⇌ Bicarbonate [extracellular space] + glutathionyl-leuc4 [extracellular space] + taurolithocholate [cytosol]. Resistance-Nodulation-Cell Division (RND) TCDB:2.A.60.1.14, no gene assigned.
- Bicarbonate [cytosol] + S-glutathionyl-ethacrynic-acid [cytosol] + taurolithocholate [extracellular space] ⇌ Bicarbonate [extracellular space] + S-glutathionyl-ethacrynic-acid [extracellular space] + taurolithocholate [cytosol]. Resistance-Nodulation-Cell Division (RND) TCDB:2.A.60.1.14, no gene assigned.
- Bicarbonate [cytosol] + S-glutathionyl-ethacrynic-acid [cytosol] + glycolithocholate [extracellular space] ⇌ Bicarbonate [extracellular space] + S-glutathionyl-ethacrynic-acid [extracellular space] + glycolithocholate [cytosol]. Resistance-Nodulation-Cell Division (RND) TCDB:2.A.60.1.14, no gene assigned.
- Bicarbonate [cytosol] + Reduced glutathione [cytosol] + glycolithocholate [extracellular space] ⇌ Bicarbonate [extracellular space] + Reduced glutathione [extracellular space] + glycolithocholate [cytosol]. Resistance-Nodulation-Cell Division (RND) TCDB:2.A.60.1.14, no gene assigned.
- Bicarbonate [cytosol] + glutathionyl-leuc4 [cytosol] + glycolithocholate [extracellular space] ⇌ Bicarbonate [extracellular space] + glutathionyl-leuc4 [extracellular space] + glycolithocholate [cytosol]. Resistance-Nodulation-Cell Division (RND) TCDB:2.A.60.1.14, no gene assigned.
- Bicarbonate [cytosol] + S-glutathionyl-2-4-dinitrobenzene [cytosol] + glycolithocholate [extracellular space] ⇌ Bicarbonate [extracellular space] + S-glutathionyl-2-4-dinitrobenzene [extracellular space] + glycolithocholate [cytosol]. Resistance-Nodulation-Cell Division (RND) TCDB:2.A.60.1.14, no gene assigned.
- Bicarbonate [cytosol] + S-glutathionyl-2-4-dinitrobenzene [cytosol] + ursodeoxycholate [extracellular space] ⇌ Bicarbonate [extracellular space] + S-glutathionyl-2-4-dinitrobenzene [extracellular space] + ursodeoxycholate [cytosol]. Resistance-Nodulation-Cell Division (RND) TCDB:2.A.60.1.14, no gene assigned.
- Bicarbonate [cytosol] + Reduced glutathione [cytosol] + ursodeoxycholate [extracellular space] ⇌ Bicarbonate [extracellular space] + Reduced glutathione [extracellular space] + ursodeoxycholate [cytosol]. Resistance-Nodulation-Cell Division (RND) TCDB:2.A.60.1.14, no gene assigned.
- Bicarbonate [cytosol] + glutathionyl-leuc4 [cytosol] + ursodeoxycholate [extracellular space] ⇌ Bicarbonate [extracellular space] + glutathionyl-leuc4 [extracellular space] + ursodeoxycholate [cytosol]. Resistance-Nodulation-Cell Division (RND) TCDB:2.A.60.1.14, no gene assigned.
- Bicarbonate [cytosol] + S-glutathionyl-ethacrynic-acid [cytosol] + ursodeoxycholate [extracellular space] ⇌ Bicarbonate [extracellular space] + S-glutathionyl-ethacrynic-acid [extracellular space] + ursodeoxycholate [cytosol]. Resistance-Nodulation-Cell Division (RND) TCDB:2.A.60.1.14, no gene assigned.
- Bicarbonate [cytosol] + S-glutathionyl-ethacrynic-acid [cytosol] + tauroursodeoxycholate [extracellular space] ⇌ Bicarbonate [extracellular space] + S-glutathionyl-ethacrynic-acid [extracellular space] + tauroursodeoxycholate [cytosol]. Resistance-Nodulation-Cell Division (RND) TCDB:2.A.60.1.14, no gene assigned.
- Bicarbonate [cytosol] + Reduced glutathione [cytosol] + tauroursodeoxycholate [extracellular space] ⇌ Bicarbonate [extracellular space] + Reduced glutathione [extracellular space] + tauroursodeoxycholate [cytosol]. Resistance-Nodulation-Cell Division (RND) TCDB:2.A.60.1.14, no gene assigned.
- Bicarbonate [cytosol] + glutathionyl-leuc4 [cytosol] + tauroursodeoxycholate [extracellular space] ⇌ Bicarbonate [extracellular space] + glutathionyl-leuc4 [extracellular space] + tauroursodeoxycholate [cytosol]. Resistance-Nodulation-Cell Division (RND) TCDB:2.A.60.1.14, no gene assigned.
- Bicarbonate [cytosol] + S-glutathionyl-2-4-dinitrobenzene [cytosol] + tauroursodeoxycholate [extracellular space] ⇌ Bicarbonate [extracellular space] + S-glutathionyl-2-4-dinitrobenzene [extracellular space] + tauroursodeoxycholate [cytosol]. Resistance-Nodulation-Cell Division (RND) TCDB:2.A.60.1.14, no gene assigned.
- Bicarbonate [cytosol] + S-glutathionyl-2-4-dinitrobenzene [cytosol] + glycoursodeoxycholate [extracellular space] ⇌ Bicarbonate [extracellular space] + S-glutathionyl-2-4-dinitrobenzene [extracellular space] + glycoursodeoxycholate [cytosol]. Resistance-Nodulation-Cell Division (RND) TCDB:2.A.60.1.14, no gene assigned.
- Bicarbonate [cytosol] + Reduced glutathione [cytosol] + glycoursodeoxycholate [extracellular space] ⇌ Bicarbonate [extracellular space] + Reduced glutathione [extracellular space] + glycoursodeoxycholate [cytosol]. Resistance-Nodulation-Cell Division (RND) TCDB:2.A.60.1.14, no gene assigned.
- Bicarbonate [cytosol] + glutathionyl-leuc4 [cytosol] + glycoursodeoxycholate [extracellular space] ⇌ Bicarbonate [extracellular space] + glutathionyl-leuc4 [extracellular space] + glycoursodeoxycholate [cytosol]. Resistance-Nodulation-Cell Division (RND) TCDB:2.A.60.1.14, no gene assigned.
- Bicarbonate [cytosol] + S-glutathionyl-ethacrynic-acid [cytosol] + glycoursodeoxycholate [extracellular space] ⇌ Bicarbonate [extracellular space] + S-glutathionyl-ethacrynic-acid [extracellular space] + glycoursodeoxycholate [cytosol]. Resistance-Nodulation-Cell Division (RND) TCDB:2.A.60.1.14, no gene assigned.
- Bicarbonate [cytosol] + S-glutathionyl-ethacrynic-acid [cytosol] + sulfoglycolithocholate(2-) [extracellular space] ⇌ Bicarbonate [extracellular space] + S-glutathionyl-ethacrynic-acid [extracellular space] + sulfoglycolithocholate(2-) [cytosol]. Resistance-Nodulation-Cell Division (RND) TCDB:2.A.60.1.14, no gene assigned.
- Bicarbonate [cytosol] + Reduced glutathione [cytosol] + sulfoglycolithocholate(2-) [extracellular space] ⇌ Bicarbonate [extracellular space] + Reduced glutathione [extracellular space] + sulfoglycolithocholate(2-) [cytosol]. Resistance-Nodulation-Cell Division (RND) TCDB:2.A.60.1.14, no gene assigned.
- Bicarbonate [cytosol] + glutathionyl-leuc4 [cytosol] + sulfoglycolithocholate(2-) [extracellular space] ⇌ Bicarbonate [extracellular space] + glutathionyl-leuc4 [extracellular space] + sulfoglycolithocholate(2-) [cytosol]. Resistance-Nodulation-Cell Division (RND) TCDB:2.A.60.1.14, no gene assigned.
- Bicarbonate [cytosol] + S-glutathionyl-2-4-dinitrobenzene [cytosol] + sulfoglycolithocholate(2-) [extracellular space] ⇌ Bicarbonate [extracellular space] + S-glutathionyl-2-4-dinitrobenzene [extracellular space] + sulfoglycolithocholate(2-) [cytosol]. Resistance-Nodulation-Cell Division (RND) TCDB:2.A.60.1.14, no gene assigned.
- Bicarbonate [cytosol] + S-glutathionyl-2-4-dinitrobenzene [cytosol] + 2-[(4R)-4-[(1S,2S,5R,7R,10R,11S,14R,15R)-2,15-dimethyl-5-(sulfonatooxy)tetracyclo[8.7.0.0^{2,7}.0^{11,15}]heptadecan-14-yl]pentanamido]ethane-1-sulfonate [extracellular space] ⇌ Bicarbonate [extracellular space] + S-glutathionyl-2-4-dinitrobenzene [extracellular space] + 2-[(4R)-4-[(1S,2S,5R,7R,10R,11S,14R,15R)-2,15-dimethyl-5-(sulfonatooxy)tetracyclo[8.7.0.0^{2,7}.0^{11,15}]heptadecan-14-yl]pentanamido]ethane-1-sulfonate [cytosol]. Resistance-Nodulation-Cell Division (RND) TCDB:2.A.60.1.14, no gene assigned.
- Bicarbonate [cytosol] + Reduced glutathione [cytosol] + 2-[(4R)-4-[(1S,2S,5R,7R,10R,11S,14R,15R)-2,15-dimethyl-5-(sulfonatooxy)tetracyclo[8.7.0.0^{2,7}.0^{11,15}]heptadecan-14-yl]pentanamido]ethane-1-sulfonate [extracellular space] ⇌ Bicarbonate [extracellular space] + Reduced glutathione [extracellular space] + 2-[(4R)-4-[(1S,2S,5R,7R,10R,11S,14R,15R)-2,15-dimethyl-5-(sulfonatooxy)tetracyclo[8.7.0.0^{2,7}.0^{11,15}]heptadecan-14-yl]pentanamido]ethane-1-sulfonate [cytosol]. Resistance-Nodulation-Cell Division (RND) TCDB:2.A.60.1.14, no gene assigned.
- Bicarbonate [cytosol] + glutathionyl-leuc4 [cytosol] + 2-[(4R)-4-[(1S,2S,5R,7R,10R,11S,14R,15R)-2,15-dimethyl-5-(sulfonatooxy)tetracyclo[8.7.0.0^{2,7}.0^{11,15}]heptadecan-14-yl]pentanamido]ethane-1-sulfonate [extracellular space] ⇌ Bicarbonate [extracellular space] + glutathionyl-leuc4 [extracellular space] + 2-[(4R)-4-[(1S,2S,5R,7R,10R,11S,14R,15R)-2,15-dimethyl-5-(sulfonatooxy)tetracyclo[8.7.0.0^{2,7}.0^{11,15}]heptadecan-14-yl]pentanamido]ethane-1-sulfonate [cytosol]. Resistance-Nodulation-Cell Division (RND) TCDB:2.A.60.1.14, no gene assigned.
- Bicarbonate [cytosol] + S-glutathionyl-ethacrynic-acid [cytosol] + 2-[(4R)-4-[(1S,2S,5R,7R,10R,11S,14R,15R)-2,15-dimethyl-5-(sulfonatooxy)tetracyclo[8.7.0.0^{2,7}.0^{11,15}]heptadecan-14-yl]pentanamido]ethane-1-sulfonate [extracellular space] ⇌ Bicarbonate [extracellular space] + S-glutathionyl-ethacrynic-acid [extracellular space] + 2-[(4R)-4-[(1S,2S,5R,7R,10R,11S,14R,15R)-2,15-dimethyl-5-(sulfonatooxy)tetracyclo[8.7.0.0^{2,7}.0^{11,15}]heptadecan-14-yl]pentanamido]ethane-1-sulfonate [cytosol]. Resistance-Nodulation-Cell Division (RND) TCDB:2.A.60.1.14, no gene assigned.
- Bicarbonate [cytosol] + S-glutathionyl-ethacrynic-acid [cytosol] + sulfochenodeoxycholate [extracellular space] ⇌ Bicarbonate [extracellular space] + S-glutathionyl-ethacrynic-acid [extracellular space] + sulfochenodeoxycholate [cytosol]. Resistance-Nodulation-Cell Division (RND) TCDB:2.A.60.1.14, no gene assigned.
- Bicarbonate [cytosol] + bilirubin(2-) [extracellular space] + S-glutathionyl-ethacrynic-acid [cytosol] ⇌ Bicarbonate [extracellular space] + bilirubin(2-) [cytosol] + S-glutathionyl-ethacrynic-acid [extracellular space]. Resistance-Nodulation-Cell Division (RND) TCDB:2.A.60.1.14, no gene assigned.
- Bicarbonate [cytosol] + L-thyroxine [extracellular space] + S-glutathionyl-ethacrynic-acid [cytosol] ⇌ Bicarbonate [extracellular space] + L-thyroxine [cytosol] + S-glutathionyl-ethacrynic-acid [extracellular space]. Resistance-Nodulation-Cell Division (RND) TCDB:2.A.60.1.14, no gene assigned.
- Bicarbonate [cytosol] + 3,3',5-triiodo-L-thyronine [extracellular space] + S-glutathionyl-ethacrynic-acid [cytosol] ⇌ Bicarbonate [extracellular space] + 3,3',5-triiodo-L-thyronine [cytosol] + S-glutathionyl-ethacrynic-acid [extracellular space]. Resistance-Nodulation-Cell Division (RND) TCDB:2.A.60.1.14, no gene assigned.
- Bicarbonate [cytosol] + S-glutathionyl-ethacrynic-acid [cytosol] + reverse-triiodthyronine [extracellular space] ⇌ Bicarbonate [extracellular space] + S-glutathionyl-ethacrynic-acid [extracellular space] + reverse-triiodthyronine [cytosol]. Resistance-Nodulation-Cell Division (RND) TCDB:2.A.60.1.14, no gene assigned.
- Bicarbonate [cytosol] + Reduced glutathione [cytosol] + reverse-triiodthyronine [extracellular space] ⇌ Bicarbonate [extracellular space] + Reduced glutathione [extracellular space] + reverse-triiodthyronine [cytosol]. Resistance-Nodulation-Cell Division (RND) TCDB:2.A.60.1.14, no gene assigned.
- Bicarbonate [cytosol] + glutathionyl-leuc4 [cytosol] + reverse-triiodthyronine [extracellular space] ⇌ Bicarbonate [extracellular space] + glutathionyl-leuc4 [extracellular space] + reverse-triiodthyronine [cytosol]. Resistance-Nodulation-Cell Division (RND) TCDB:2.A.60.1.14, no gene assigned.
- Bicarbonate [cytosol] + S-glutathionyl-2-4-dinitrobenzene [cytosol] + reverse-triiodthyronine [extracellular space] ⇌ Bicarbonate [extracellular space] + S-glutathionyl-2-4-dinitrobenzene [extracellular space] + reverse-triiodthyronine [cytosol]. Resistance-Nodulation-Cell Division (RND) TCDB:2.A.60.1.14, no gene assigned.
- reverse-triiodthyronine [extracellular space] ⇌ reverse-triiodthyronine [cytosol]. Organic anion transporter 5 Utilized transport, no gene assigned.
- Bicarbonate [cytosol] + S-glutathionyl-2-4-dinitrobenzene [cytosol] + sulfochenodeoxycholate [extracellular space] ⇌ Bicarbonate [extracellular space] + S-glutathionyl-2-4-dinitrobenzene [extracellular space] + sulfochenodeoxycholate [cytosol]. Resistance-Nodulation-Cell Division (RND) TCDB:2.A.60.1.14, no gene assigned.
- Bicarbonate [cytosol] + bilirubin(2-) [extracellular space] + S-glutathionyl-2-4-dinitrobenzene [cytosol] ⇌ Bicarbonate [extracellular space] + bilirubin(2-) [cytosol] + S-glutathionyl-2-4-dinitrobenzene [extracellular space]. Resistance-Nodulation-Cell Division (RND) TCDB:2.A.60.1.14, no gene assigned.
- Bicarbonate [cytosol] + L-thyroxine [extracellular space] + S-glutathionyl-2-4-dinitrobenzene [cytosol] ⇌ Bicarbonate [extracellular space] + L-thyroxine [cytosol] + S-glutathionyl-2-4-dinitrobenzene [extracellular space]. Resistance-Nodulation-Cell Division (RND) TCDB:2.A.60.1.14, no gene assigned.
- Bicarbonate [cytosol] + 3,3',5-triiodo-L-thyronine [extracellular space] + S-glutathionyl-2-4-dinitrobenzene [cytosol] ⇌ Bicarbonate [extracellular space] + 3,3',5-triiodo-L-thyronine [cytosol] + S-glutathionyl-2-4-dinitrobenzene [extracellular space]. Resistance-Nodulation-Cell Division (RND) TCDB:2.A.60.1.14, no gene assigned.
- Bicarbonate [cytosol] + prostaglandin E2(1-) [extracellular space] + S-glutathionyl-2-4-dinitrobenzene [cytosol] ⇌ Bicarbonate [extracellular space] + prostaglandin E2(1-) [cytosol] + S-glutathionyl-2-4-dinitrobenzene [extracellular space]. Resistance-Nodulation-Cell Division (RND) TCDB:2.A.60.1.14, no gene assigned.
- Bicarbonate [cytosol] + arachidonate [extracellular space] + S-glutathionyl-2-4-dinitrobenzene [cytosol] ⇌ Bicarbonate [extracellular space] + arachidonate [cytosol] + S-glutathionyl-2-4-dinitrobenzene [extracellular space]. Resistance-Nodulation-Cell Division (RND) TCDB:2.A.60.1.5, no gene assigned.
- Bicarbonate [cytosol] + leukotriene C4(2-) [extracellular space] + S-glutathionyl-2-4-dinitrobenzene [cytosol] ⇌ Bicarbonate [extracellular space] + leukotriene C4(2-) [cytosol] + S-glutathionyl-2-4-dinitrobenzene [extracellular space]. Resistance-Nodulation-Cell Division (RND) TCDB:2.A.60.1.5, no gene assigned.
- Bicarbonate [cytosol] + estrone 3-sulfate(1-) [extracellular space] + S-glutathionyl-2-4-dinitrobenzene [cytosol] ⇌ Bicarbonate [extracellular space] + estrone 3-sulfate(1-) [cytosol] + S-glutathionyl-2-4-dinitrobenzene [extracellular space]. Resistance-Nodulation-Cell Division (RND) TCDB:2.A.60.1.5, no gene assigned.
- Bicarbonate [cytosol] + 3beta-hydroxyandrost-5-en-17-one 3-sulfate(1-) [extracellular space] + S-glutathionyl-2-4-dinitrobenzene [cytosol] ⇌ Bicarbonate [extracellular space] + 3beta-hydroxyandrost-5-en-17-one 3-sulfate(1-) [cytosol] + S-glutathionyl-2-4-dinitrobenzene [extracellular space]. Resistance-Nodulation-Cell Division (RND) TCDB:2.A.60.1.5, no gene assigned.
- Bicarbonate [cytosol] + bis(beta-glucosyluronate)bilirubin [extracellular space] + S-glutathionyl-2-4-dinitrobenzene [cytosol] ⇌ Bicarbonate [extracellular space] + bis(beta-glucosyluronate)bilirubin [cytosol] + S-glutathionyl-2-4-dinitrobenzene [extracellular space]. Resistance-Nodulation-Cell Division (RND) TCDB:2.A.60.1.5, no gene assigned.
- Bicarbonate [cytosol] + S-glutathionyl-2-4-dinitrobenzene [cytosol] + leukotriene D4(1-) [extracellular space] ⇌ Bicarbonate [extracellular space] + S-glutathionyl-2-4-dinitrobenzene [extracellular space] + leukotriene D4(1-) [cytosol]. Resistance-Nodulation-Cell Division (RND) TCDB:2.A.60.1.5, no gene assigned.
- Bicarbonate [cytosol] + S-glutathionyl-2-4-dinitrobenzene [cytosol] + thromboxane-b2 [extracellular space] ⇌ Bicarbonate [extracellular space] + S-glutathionyl-2-4-dinitrobenzene [extracellular space] + thromboxane-b2 [cytosol]. Resistance-Nodulation-Cell Division (RND) TCDB:2.A.60.1.5, no gene assigned.
- Bicarbonate [cytosol] + Reduced glutathione [cytosol] + thromboxane-b2 [extracellular space] ⇌ Bicarbonate [extracellular space] + Reduced glutathione [extracellular space] + thromboxane-b2 [cytosol]. Resistance-Nodulation-Cell Division (RND) TCDB:2.A.60.1.5, no gene assigned.
- Bicarbonate [cytosol] + glutathionyl-leuc4 [cytosol] + thromboxane-b2 [extracellular space] ⇌ Bicarbonate [extracellular space] + glutathionyl-leuc4 [extracellular space] + thromboxane-b2 [cytosol]. Resistance-Nodulation-Cell Division (RND) TCDB:2.A.60.1.5, no gene assigned.
- Bicarbonate [cytosol] + S-glutathionyl-ethacrynic-acid [cytosol] + thromboxane-b2 [extracellular space] ⇌ Bicarbonate [extracellular space] + S-glutathionyl-ethacrynic-acid [extracellular space] + thromboxane-b2 [cytosol]. Resistance-Nodulation-Cell Division (RND) TCDB:2.A.60.1.5, no gene assigned.
- thromboxane-b2 [extracellular space] ⇌ thromboxane-b2 [cytosol]. Organic anion transporter 5 Utilized transport, no gene assigned.
- Bicarbonate [cytosol] + prostaglandin E2(1-) [extracellular space] + S-glutathionyl-ethacrynic-acid [cytosol] ⇌ Bicarbonate [extracellular space] + prostaglandin E2(1-) [cytosol] + S-glutathionyl-ethacrynic-acid [extracellular space]. Resistance-Nodulation-Cell Division (RND) TCDB:2.A.60.1.14, no gene assigned.
- Bicarbonate [cytosol] + arachidonate [extracellular space] + S-glutathionyl-ethacrynic-acid [cytosol] ⇌ Bicarbonate [extracellular space] + arachidonate [cytosol] + S-glutathionyl-ethacrynic-acid [extracellular space]. Resistance-Nodulation-Cell Division (RND) TCDB:2.A.60.1.5, no gene assigned.
- Bicarbonate [cytosol] + leukotriene C4(2-) [extracellular space] + S-glutathionyl-ethacrynic-acid [cytosol] ⇌ Bicarbonate [extracellular space] + leukotriene C4(2-) [cytosol] + S-glutathionyl-ethacrynic-acid [extracellular space]. Resistance-Nodulation-Cell Division (RND) TCDB:2.A.60.1.5, no gene assigned.
- Bicarbonate [cytosol] + estrone 3-sulfate(1-) [extracellular space] + S-glutathionyl-ethacrynic-acid [cytosol] ⇌ Bicarbonate [extracellular space] + estrone 3-sulfate(1-) [cytosol] + S-glutathionyl-ethacrynic-acid [extracellular space]. Resistance-Nodulation-Cell Division (RND) TCDB:2.A.60.1.5, no gene assigned.
- Bicarbonate [cytosol] + 3beta-hydroxyandrost-5-en-17-one 3-sulfate(1-) [extracellular space] + S-glutathionyl-ethacrynic-acid [cytosol] ⇌ Bicarbonate [extracellular space] + 3beta-hydroxyandrost-5-en-17-one 3-sulfate(1-) [cytosol] + S-glutathionyl-ethacrynic-acid [extracellular space]. Resistance-Nodulation-Cell Division (RND) TCDB:2.A.60.1.5, no gene assigned.
- Bicarbonate [cytosol] + bis(beta-glucosyluronate)bilirubin [extracellular space] + S-glutathionyl-ethacrynic-acid [cytosol] ⇌ Bicarbonate [extracellular space] + bis(beta-glucosyluronate)bilirubin [cytosol] + S-glutathionyl-ethacrynic-acid [extracellular space]. Resistance-Nodulation-Cell Division (RND) TCDB:2.A.60.1.5, no gene assigned.
- Bicarbonate [cytosol] + S-glutathionyl-ethacrynic-acid [cytosol] + leukotriene D4(1-) [extracellular space] ⇌ Bicarbonate [extracellular space] + S-glutathionyl-ethacrynic-acid [extracellular space] + leukotriene D4(1-) [cytosol]. Resistance-Nodulation-Cell Division (RND) TCDB:2.A.60.1.5, no gene assigned.
- Bicarbonate [cytosol] + S-glutathionyl-ethacrynic-acid [cytosol] + leukotriene A4(1-) [extracellular space] ⇌ Bicarbonate [extracellular space] + leukotriene A4(1-) [cytosol] + S-glutathionyl-ethacrynic-acid [extracellular space]. Resistance-Nodulation-Cell Division (RND) TCDB:2.A.60.1.5, no gene assigned.
- Bicarbonate [cytosol] + S-glutathionyl-ethacrynic-acid [cytosol] + leukotriene B4(1-) [extracellular space] ⇌ Bicarbonate [extracellular space] + leukotriene B4(1-) [cytosol] + S-glutathionyl-ethacrynic-acid [extracellular space]. Resistance-Nodulation-Cell Division (RND) TCDB:2.A.60.1.5, no gene assigned.
- Bicarbonate [cytosol] + S-glutathionyl-ethacrynic-acid [cytosol] + leukotriene E4(1-) [extracellular space] ⇌ Bicarbonate [extracellular space] + leukotriene E4(1-) [cytosol] + S-glutathionyl-ethacrynic-acid [extracellular space]. Resistance-Nodulation-Cell Division (RND) TCDB:2.A.60.1.5, no gene assigned.
- Bicarbonate [cytosol] + S-glutathionyl-ethacrynic-acid [cytosol] + leukotriene F4 [extracellular space] ⇌ Bicarbonate [extracellular space] + leukotriene F4 [cytosol] + S-glutathionyl-ethacrynic-acid [extracellular space]. Resistance-Nodulation-Cell Division (RND) TCDB:2.A.60.1.5, no gene assigned.
- Bicarbonate [cytosol] + Bilirubin monoglucuronide [extracellular space] + S-glutathionyl-ethacrynic-acid [cytosol] ⇌ Bicarbonate [extracellular space] + Bilirubin monoglucuronide [cytosol] + S-glutathionyl-ethacrynic-acid [extracellular space]. Resistance-Nodulation-Cell Division (RND) TCDB:2.A.60.1.5, no gene assigned.
- Bicarbonate [cytosol] + S-glutathionyl-ethacrynic-acid [cytosol] + prostaglandin A1(1-) [extracellular space] ⇌ Bicarbonate [extracellular space] + S-glutathionyl-ethacrynic-acid [extracellular space] + prostaglandin A1(1-) [cytosol]. Resistance-Nodulation-Cell Division (RND) TCDB:2.A.60.1.5, no gene assigned.
- Bicarbonate [cytosol] + S-glutathionyl-ethacrynic-acid [cytosol] + Prostaglandin A2 [extracellular space] ⇌ Bicarbonate [extracellular space] + S-glutathionyl-ethacrynic-acid [extracellular space] + Prostaglandin A2 [cytosol]. Resistance-Nodulation-Cell Division (RND) TCDB:2.A.60.1.5, no gene assigned.
- Bicarbonate [cytosol] + S-glutathionyl-ethacrynic-acid [cytosol] + prostaglandin-b1 [extracellular space] ⇌ Bicarbonate [extracellular space] + S-glutathionyl-ethacrynic-acid [extracellular space] + prostaglandin-b1 [cytosol]. Resistance-Nodulation-Cell Division (RND) TCDB:2.A.60.1.5, no gene assigned.
- Bicarbonate [cytosol] + S-glutathionyl-ethacrynic-acid [cytosol] + prostaglandin-b2 [extracellular space] ⇌ Bicarbonate [extracellular space] + S-glutathionyl-ethacrynic-acid [extracellular space] + prostaglandin-b2 [cytosol]. Resistance-Nodulation-Cell Division (RND) TCDB:2.A.60.1.5, no gene assigned.
- Bicarbonate [cytosol] + S-glutathionyl-ethacrynic-acid [cytosol] + prostaglandin C1(1-) [extracellular space] ⇌ Bicarbonate [extracellular space] + S-glutathionyl-ethacrynic-acid [extracellular space] + prostaglandin C1(1-) [cytosol]. Resistance-Nodulation-Cell Division (RND) TCDB:2.A.60.1.5, no gene assigned.
- Bicarbonate [cytosol] + S-glutathionyl-ethacrynic-acid [cytosol] + prostaglandin-c2 [extracellular space] ⇌ Bicarbonate [extracellular space] + S-glutathionyl-ethacrynic-acid [extracellular space] + prostaglandin-c2 [cytosol]. Resistance-Nodulation-Cell Division (RND) TCDB:2.A.60.1.5, no gene assigned.
- Bicarbonate [cytosol] + S-glutathionyl-ethacrynic-acid [cytosol] + prostaglandin-d1 [extracellular space] ⇌ Bicarbonate [extracellular space] + S-glutathionyl-ethacrynic-acid [extracellular space] + prostaglandin-d1 [cytosol]. Resistance-Nodulation-Cell Division (RND) TCDB:2.A.60.1.5, no gene assigned.
- Bicarbonate [cytosol] + prostaglandin D2(1-) [extracellular space] + S-glutathionyl-ethacrynic-acid [cytosol] ⇌ Bicarbonate [extracellular space] + prostaglandin D2(1-) [cytosol] + S-glutathionyl-ethacrynic-acid [extracellular space]. Resistance-Nodulation-Cell Division (RND) TCDB:2.A.60.1.5, no gene assigned.
- Bicarbonate [cytosol] + S-glutathionyl-ethacrynic-acid [cytosol] + prostaglandin-d3 [extracellular space] ⇌ Bicarbonate [extracellular space] + S-glutathionyl-ethacrynic-acid [extracellular space] + prostaglandin-d3 [cytosol]. Resistance-Nodulation-Cell Division (RND) TCDB:2.A.60.1.5, no gene assigned.
- Bicarbonate [cytosol] + prostaglandin E1(1-) [extracellular space] + S-glutathionyl-ethacrynic-acid [cytosol] ⇌ Bicarbonate [extracellular space] + prostaglandin E1(1-) [cytosol] + S-glutathionyl-ethacrynic-acid [extracellular space]. Resistance-Nodulation-Cell Division (RND) TCDB:2.A.60.1.5, no gene assigned.
- Bicarbonate [cytosol] + S-glutathionyl-ethacrynic-acid [cytosol] + Prostaglandin E3 [extracellular space] ⇌ Bicarbonate [extracellular space] + S-glutathionyl-ethacrynic-acid [extracellular space] + Prostaglandin E3 [cytosol]. Resistance-Nodulation-Cell Division (RND) TCDB:2.A.60.1.5, no gene assigned.
- Bicarbonate [cytosol] + S-glutathionyl-ethacrynic-acid [cytosol] + prostaglandin-f1alpha [extracellular space] ⇌ Bicarbonate [extracellular space] + S-glutathionyl-ethacrynic-acid [extracellular space] + prostaglandin-f1alpha [cytosol]. Resistance-Nodulation-Cell Division (RND) TCDB:2.A.60.1.5, no gene assigned.